One subsystem of P1_H7 (Mvgnu/glyclact), a genome-scale metabolic model of an organism or community that the file does not name: 3 reactions and 1 gene.
The model file names no subsystems; reactions are grouped by the subsystem or pathway that their identifiers have in BiGG, VMH, KEGG or MetaCyc, so a group may be only a fragment of its pathway.

1. Alpha-glucuronidase, de-branching xylan
   H2O + Xylan (4 backbone units, 1 glcur side chain) ⇌ D-Glucuronate + Xylotetraose  (cytosol)

2. Exo-xylosidase
   3 H2O + Xylotetraose ⇌ 4 D-Xylose  (cytosol)
   Genes: HAJMIJPP_02452

3. Exo-xylosidase
   H2O + Xylobiose ⇌ 2 D-Xylose  (cytosol)
   Genes: HAJMIJPP_02452

Subsystem: Xylan Metabolism